One subsystem of Gut microbiome atlas model msp_1040c, a genome-scale metabolic model of Colibacter massiliensis (metagenomic species pangenome msp_1040c): 8 reactions.
The model file names no subsystems; reactions are grouped by the subsystem or pathway that their identifiers have in BiGG, VMH, KEGG or MetaCyc, so a group may be only a fragment of its pathway.

- H2O + 3-Fumarylpyruvate → Pyruvate + H+ + Fumarate in the cytosol. 3-Fumarylpyruvate acylhydrolase (EC 3.7.1.5), no gene assigned.
- S-Adenosyl-L-methionine + Arterenol → S-Adenosyl-homocysteine + H+ + L-Normetanephrine in the cytosol. S-Adenosyl-L-methionine:catechol O-methyltransferase (EC 2.1.1.6), no gene assigned.
- S-Adenosyl-L-methionine + Homoprotocatechuate ⇌ S-Adenosyl-homocysteine + H+ + Homovanillate in the cytosol. S-Adenosyl-L-methionine:catechol O-methyltransferase (EC 2.1.1.6), no gene assigned.
- S-Adenosyl-L-methionine + Dihydroxymandelic acid ⇌ S-Adenosyl-homocysteine + H+ + Vanillylmandelic acid in the cytosol. S-Adenosyl-L-methionine:catechol O-methyltransferase (EC 2.1.1.6), no gene assigned.
- S-Adenosyl-L-methionine + L-Adrenaline → S-Adenosyl-homocysteine + H+ + L-Metanephrine in the cytosol. S-Adenosyl-L-methionine:catechol O-methyltransferase (EC 2.1.1.6), no gene assigned.
- S-Adenosyl-L-methionine + Dopamine → S-Adenosyl-homocysteine + H+ + 3-Methoxytyramine in the cytosol. S-Adenosyl-L-methionine:catechol O-methyltransferase (EC 2.1.1.6), no gene assigned.
- NADH + H+ + 3,4-Dihydroxymandelaldehyde → NAD + 3,4-Dihydroxyphenylethyleneglycol in the cytosol. 3,4-Dihydroxyphenylethyleneglycol:NAD+ oxidoreductase (EC 1.1.1.1), no gene assigned.
- S-Adenosyl-L-methionine + 3,4-Dihydroxyphenylethyleneglycol → S-Adenosyl-homocysteine + H+ + 3-Methoxy-4-hydroxyphenylethyleneglycol in the cytosol. S-Adenosyl-L-methionine:catechol O-methyltransferase (EC 2.1.1.6), no gene assigned.

Subsystem: Tyrosine metabolism